A KEGG organism pathway
Organism: Dehalococcoides mccartyi GT (Prokaryotes > Bacteria > Chloroflexota > Dehalococcoides)
Genes are placed on KEGG's reference pathway by orthology. The organism may not use every step.

[Reactions]
Hydrogen sulfide => L-Cysteine. O-Acetyl-L-serine + Hydrogen sulfide <=> L-Cysteine + Acetate (R00897, EC 2.5.1.47). Catalysed by cysteine synthase: DehalGT_0918.

This pathway is Sulfur cycle - Dehalococcoides mccartyi GT.
KEGG pathway deg01320
Class: Pathway map

[Modules complete in this genome]
Cysteine biosynthesis, serine => cysteine (M00021)
